One subsystem of Skeletal Muscle ['T1(81429)'] (ACabbia/tissueModels-distance), a genome-scale metabolic model of an organism or community that the file does not name: 3 reactions.
The model file names no subsystems; reactions are grouped by the subsystem or pathway that their identifiers have in BiGG, VMH, KEGG or MetaCyc, so a group may be only a fragment of its pathway.

1. RE2677
   N-acylsphingosine + UDP-D-galactose(2-) → N-acyl-beta-D-galactosylsphingosine + H+ + UDP(3-)  (cytoplasm)

2. RE2666
   N-acyl-beta-D-galactosylsphingosine + UDP-D-galactose(2-) → Digalactosylceramide + H+ + UDP(3-)  (cytoplasm)

3. RE2680
   D-glucosyl-N-acylsphingosine + UDP-D-galactose(2-) → beta-D-galactosyl-(1->4)-beta-D-glucosyl-(1<->1)-N-acylsphingosine + H+ + UDP(3-)  (cytoplasm)

Subsystem: Glycosphingolipid metabolism